One subsystem of G2R10 (sirno/niche_expansion_data), a genome-scale metabolic model of an organism or community that the file does not name: 34 reactions and 59 genes.
The model file names no subsystems; reactions are grouped by the subsystem or pathway that their identifiers have in BiGG, VMH, KEGG or MetaCyc, so a group may be only a fragment of its pathway.

- ADP [cytosol] + Phosphate [cytosol] + 4 H+ [periplasm] -> ATP [cytosol] + 3 H+ [cytosol] + H2O [cytosol]. ATP synthase (four protons for one ATP) (periplasm) (EC 3.6.3.14), encoded by (SEED_fig_6666666_304743_peg_2877 and SEED_fig_6666666_304743_peg_2878 and SEED_fig_6666666_304743_peg_2880 and SEED_fig_6666666_304743_peg_2882) or (SEED_fig_6666666_304743_peg_2129 and SEED_fig_6666666_304743_peg_2876 and SEED_fig_6666666_304743_peg_2879 and SEED_fig_6666666_304743_peg_2880 and SEED_fig_6666666_304743_peg_2881 and SEED_fig_6666666_304743_peg_2882 and SEED_fig_6666666_304743_peg_2883) or (SEED_fig_6666666_304743_peg_2129 and SEED_fig_6666666_304743_peg_2876 and SEED_fig_6666666_304743_peg_2878 and SEED_fig_6666666_304743_peg_2879 and SEED_fig_6666666_304743_peg_2880 and SEED_fig_6666666_304743_peg_2881 and SEED_fig_6666666_304743_peg_2882 and SEED_fig_6666666_304743_peg_2883) or (SEED_fig_6666666_304743_peg_2129 and SEED_fig_6666666_304743_peg_2875 and SEED_fig_6666666_304743_peg_2876 and SEED_fig_6666666_304743_peg_2878 and SEED_fig_6666666_304743_peg_2879 and SEED_fig_6666666_304743_peg_2880 and SEED_fig_6666666_304743_peg_2881 and SEED_fig_6666666_304743_peg_2882 and SEED_fig_6666666_304743_peg_2883).
- 4 H+ [cytosol] + 0.5 O2 [periplasm] + 2 Ferrocytochrome c6 [periplasm] -> 2 H+ [periplasm] + H2O [periplasm] + 2 Ferricytochrome c6 [periplasm]. Cytochrome c oxidase, synechocystis (2 protons), no gene assigned.
- 2 H+ [cytosol] + 0.5 O2 [cytosol] + Ubiquinol-8 [cytosol] -> H2O [cytosol] + Ubiquinone-8 [cytosol] + 2 H+ [extracellular space]. Cytochrome oxidase bd (ubiquinol-8: 2 protons), encoded by SEED_fig_6666666_304743_peg_2066 or (SEED_fig_6666666_304743_peg_2421 and SEED_fig_6666666_304743_peg_2422).
- 2 H+ [cytosol] + 0.5 O2 [cytosol] + Ubiquinol-8 [cytosol] -> H2O [cytosol] + Ubiquinone-8 [cytosol] + 2 H+ [periplasm]. Cytochrome oxidase bd (ubiquinol-8: 2 protons) (periplasm), encoded by (SEED_fig_6666666_304743_peg_201 and SEED_fig_6666666_304743_peg_2421) or (SEED_fig_6666666_304743_peg_2421 and SEED_fig_6666666_304743_peg_2422).
- 2.5 H+ [cytosol] + 0.5 O2 [cytosol] + Ubiquinol-8 [cytosol] -> H2O [cytosol] + Ubiquinone-8 [cytosol] + 2.5 H+ [extracellular space]. Cytochrome oxidase bo3 (ubiquinol-8: 2.5 protons), encoded by SEED_fig_6666666_304743_peg_520 and SEED_fig_6666666_304743_peg_521 and SEED_fig_6666666_304743_peg_522 and SEED_fig_6666666_304743_peg_523.
- 4 H+ [cytosol] + 0.5 O2 [cytosol] + Ubiquinol-8 [cytosol] -> H2O [cytosol] + Ubiquinone-8 [cytosol] + 4 H+ [periplasm]. Cytochrome oxidase bo3 (ubiquinol-8: 4 protons) (periplasm), encoded by SEED_fig_6666666_304743_peg_520 or SEED_fig_6666666_304743_peg_523 or (SEED_fig_6666666_304743_peg_520 and SEED_fig_6666666_304743_peg_521 and SEED_fig_6666666_304743_peg_522) or (SEED_fig_6666666_304743_peg_520 and SEED_fig_6666666_304743_peg_521 and SEED_fig_6666666_304743_peg_523) or (SEED_fig_6666666_304743_peg_520 and SEED_fig_6666666_304743_peg_521 and SEED_fig_6666666_304743_peg_522 and SEED_fig_6666666_304743_peg_523).
- Glycerol 3-phosphate + Ubiquinone-8 -> Dihydroxyacetone phosphate + Ubiquinol-8 in the cytosol. Glycerol-3-phosphate dehydrogenase (ubiquinone-8), encoded by SEED_fig_6666666_304743_peg_3165.
- Ubiquinone-8 [cytosol] + D-Glucose [periplasm] + H2O [periplasm] -> Ubiquinol-8 [cytosol] + D-Gluconate [periplasm] + H+ [periplasm]. Glucose dehydrogenase (ubiquinone-8 as acceptor) (periplasm), encoded by SEED_fig_6666666_304743_peg_4109.
- L-Lactate + Ubiquinone-8 -> Pyruvate + Ubiquinol-8 in the cytosol. L-Lactate dehydrogenase (ubiquinone) (EC 1.1.2.3), encoded by SEED_fig_6666666_304743_peg_1006.
- H+ + Nicotinamide adenine dinucleotide - reduced + Ubiquinone-8 -> Nicotinamide adenine dinucleotide + Ubiquinol-8 in the cytosol. NADH dehydrogenase (ubiquinone-8 ), encoded by SEED_fig_6666666_304743_peg_557.
- H+ + Nicotinamide adenine dinucleotide phosphate - reduced + Ubiquinone-8 -> Nicotinamide adenine dinucleotide phosphate + Ubiquinol-8 in the cytosol. NADPH Quinone Reductase (Ubiquinone-8), encoded by SEED_fig_6666666_304743_peg_2018 or SEED_fig_6666666_304743_peg_4493.
- Nicotinamide adenine dinucleotide + Nicotinamide adenine dinucleotide phosphate - reduced -> Nicotinamide adenine dinucleotide - reduced + Nicotinamide adenine dinucleotide phosphate in the cytosol. NAD transhydrogenase (EC 1.6.1.3), encoded by SEED_fig_6666666_304743_peg_2350 or (SEED_fig_6666666_304743_peg_3577 and SEED_fig_6666666_304743_peg_3578).
- 5 H+ + 3 Nicotinamide adenine dinucleotide - reduced + Nitrite -> 2 H2O + 3 Nicotinamide adenine dinucleotide + Ammonium in the cytosol. Nitrite Reductase (NADH) (EC 1.7.1.4), encoded by SEED_fig_6666666_304743_peg_3639 or (SEED_fig_6666666_304743_peg_3639 and SEED_fig_6666666_304743_peg_3640) or (SEED_fig_6666666_304743_peg_3640 and SEED_fig_6666666_304743_peg_4413) or (SEED_fig_6666666_304743_peg_4412 and SEED_fig_6666666_304743_peg_4413).
- H+ + Nicotinamide adenine dinucleotide phosphate - reduced + Ubiquinone -> Nicotinamide adenine dinucleotide phosphate + Ubiquinol in the cytosol. QRr, encoded by SEED_fig_6666666_304743_peg_2018.
- Flavin adenine dinucleotide reduced + Ubiquinone-8 -> Flavin adenine dinucleotide oxidized + Ubiquinol-8 in the cytosol. Succinate dehyrdogenase, encoded by SEED_fig_6666666_304743_peg_1568 and SEED_fig_6666666_304743_peg_1569 and SEED_fig_6666666_304743_peg_1571.
- Ubiquinol-8 [cytosol] + Tetrathionate [periplasm] -> Ubiquinone-8 [cytosol] + 2 H+ [periplasm] + 2 Thiosulfate [periplasm]. Tetrathionate Dehydrogenase ubiquinone 8  periplasm, no gene assigned.
- Nicotinamide adenine dinucleotide - reduced [cytosol] + Nicotinamide adenine dinucleotide phosphate [cytosol] + 2 H+ [extracellular space] -> 2 H+ [cytosol] + Nicotinamide adenine dinucleotide [cytosol] + Nicotinamide adenine dinucleotide phosphate - reduced [cytosol]. NAD(P) transhydrogenase (EC 1.6.1.1), encoded by SEED_fig_6666666_304743_peg_3577 and SEED_fig_6666666_304743_peg_3578.
- Nicotinamide adenine dinucleotide - reduced [cytosol] + Nicotinamide adenine dinucleotide phosphate [cytosol] + 2 H+ [periplasm] -> 2 H+ [cytosol] + Nicotinamide adenine dinucleotide [cytosol] + Nicotinamide adenine dinucleotide phosphate - reduced [cytosol]. NAD(P) transhydrogenase (periplasm) (EC 1.6.1.1), encoded by SEED_fig_6666666_304743_peg_3577 and SEED_fig_6666666_304743_peg_3578.
- H+ + Nicotinamide adenine dinucleotide phosphate - reduced + Oxidized thioredoxin -> Nicotinamide adenine dinucleotide phosphate + Reduced thioredoxin in the cytosol. Thioredoxin reductase (NADPH) (EC 1.8.1.9), encoded by SEED_fig_6666666_304743_peg_2662 or SEED_fig_6666666_304743_peg_3602 or SEED_fig_6666666_304743_peg_3929 or SEED_fig_6666666_304743_peg_475 or (SEED_fig_6666666_304743_peg_3602 and SEED_fig_6666666_304743_peg_3929) or (SEED_fig_6666666_304743_peg_3796 and SEED_fig_6666666_304743_peg_3929).
- 0.5 O2 + 2 Ferrocytochrome c C42H53FeN8O6S2 -> H2O + 2 Ferricytochrome c in the cytosol. CYO1b, encoded by (SEED_fig_6666666_304743_peg_164 and SEED_fig_6666666_304743_peg_165 and SEED_fig_6666666_304743_peg_167) or (SEED_fig_6666666_304743_peg_164 and SEED_fig_6666666_304743_peg_165 and SEED_fig_6666666_304743_peg_166 and SEED_fig_6666666_304743_peg_167) or (SEED_fig_6666666_304743_peg_4564 and SEED_fig_6666666_304743_peg_4565 and SEED_fig_6666666_304743_peg_4566 and SEED_fig_6666666_304743_peg_4567).
- 2 H+ [cytosol] + Ubiquinol-8 [cytosol] + 2 Ferricytochrome c [cytosol] -> Ubiquinone-8 [cytosol] + 2 H+ [periplasm] + 2 Ferrocytochrome c C42H53FeN8O6S2 [cytosol]. CYO1 KT, encoded by SEED_fig_6666666_304743_peg_3982 and SEED_fig_6666666_304743_peg_3983 and SEED_fig_6666666_304743_peg_3984.
- 2 H+ [cytosol] + Menaquinol 8 [cytosol] + 0.5 O2 [cytosol] -> H2O [cytosol] + Menaquinone 8 [cytosol] + 2 H+ [periplasm]. Cytochrome oxidase bd (menaquinol-8: 2 protons) (periplasm), encoded by SEED_fig_6666666_304743_peg_4131 or (SEED_fig_6666666_304743_peg_2421 and SEED_fig_6666666_304743_peg_2422).
- L-Lactate + Menaquinone 8 -> Menaquinol 8 + Pyruvate in the cytosol. L-Lactate dehydrogenase (menaquinone) (EC 1.1.2.3), encoded by SEED_fig_6666666_304743_peg_1006.
- Menaquinol 8 [cytosol] + Dimethyl sulfoxide [periplasm] -> Menaquinone 8 [cytosol] + Dimethyl sulfide [periplasm] + H2O [periplasm]. Dimethyl sulfoxide reductase (Menaquinol 8) (periplasm), no gene assigned.
- H+ + Menaquinone 8 + Nicotinamide adenine dinucleotide - reduced -> Menaquinol 8 + Nicotinamide adenine dinucleotide in the cytosol. NADH dehydrogenase (menaquinone-8 & 0 protons), encoded by SEED_fig_6666666_304743_peg_1646 or SEED_fig_6666666_304743_peg_557.
- Menaquinol 8 [cytosol] + H+ [extracellular space] + Trimethylamine N-oxide [extracellular space] -> Menaquinone 8 [cytosol] + H2O [extracellular space] + Trimethylamine [extracellular space]. Trimethylamine N-oxide reductase (menaquinol 8), encoded by SEED_fig_6666666_304743_peg_624 and SEED_fig_6666666_304743_peg_625.
- H+ + Menaquinone 8 + Nicotinamide adenine dinucleotide phosphate - reduced -> Menaquinol 8 + Nicotinamide adenine dinucleotide phosphate in the cytosol. NADPH Quinone Reductase (Menaquinone-8), encoded by SEED_fig_6666666_304743_peg_1646 or SEED_fig_6666666_304743_peg_4493.
- Menaquinol 8 [cytosol] + H+ [periplasm] + Trimethylamine N-oxide [periplasm] -> Menaquinone 8 [cytosol] + H2O [periplasm] + Trimethylamine [periplasm]. Trimethylamine N-oxide reductase (menaquinol 8) (periplasm), encoded by SEED_fig_6666666_304743_peg_624 and SEED_fig_6666666_304743_peg_625.
- Fumarate + Ubiquinol-8 -> Ubiquinone-8 + Succinate in the cytosol. Fumarate reductase, encoded by SEED_fig_6666666_304743_peg_1381 and SEED_fig_6666666_304743_peg_1382 and SEED_fig_6666666_304743_peg_1383 and SEED_fig_6666666_304743_peg_1384.
- Ubiquinone-8 + Succinate -> Fumarate + Ubiquinol-8 in the cytosol. Succinate dehydrogenase (irreversible), encoded by (SEED_fig_6666666_304743_peg_1568 and SEED_fig_6666666_304743_peg_1569 and SEED_fig_6666666_304743_peg_1571) or (SEED_fig_6666666_304743_peg_1568 and SEED_fig_6666666_304743_peg_1569 and SEED_fig_6666666_304743_peg_1570 and SEED_fig_6666666_304743_peg_1571).
- 2-Demethylmenaquinone 8 + H+ + Nicotinamide adenine dinucleotide - reduced -> 2-Demethylmenaquinol 8 + Nicotinamide adenine dinucleotide in the cytosol. NADH dehydrogenase (demethylmenaquinone-8 & 0 protons), encoded by SEED_fig_6666666_304743_peg_557.
- 2-Demethylmenaquinol 8 [cytosol] + H+ [extracellular space] + Trimethylamine N-oxide [extracellular space] -> 2-Demethylmenaquinone 8 [cytosol] + H2O [extracellular space] + Trimethylamine [extracellular space]. Trimethylamine N-oxide reductase (demethylmenaquinol 8), encoded by SEED_fig_6666666_304743_peg_624 and SEED_fig_6666666_304743_peg_625.
- 2-Demethylmenaquinone 8 + H+ + Nicotinamide adenine dinucleotide phosphate - reduced -> 2-Demethylmenaquinol 8 + Nicotinamide adenine dinucleotide phosphate in the cytosol. NADPH Quinone Reductase (2-Demethylmenaquinone-8), encoded by SEED_fig_6666666_304743_peg_4493.
- 2-Demethylmenaquinol 8 [cytosol] + H+ [periplasm] + Trimethylamine N-oxide [periplasm] -> 2-Demethylmenaquinone 8 [cytosol] + H2O [periplasm] + Trimethylamine [periplasm]. Trimethylamine N-oxide reductase (demethylmenaquinol 8) (periplasm), encoded by SEED_fig_6666666_304743_peg_624 and SEED_fig_6666666_304743_peg_625.

Genes: SEED_fig_6666666_304743_peg_2877, SEED_fig_6666666_304743_peg_2878, SEED_fig_6666666_304743_peg_2880, SEED_fig_6666666_304743_peg_2882, SEED_fig_6666666_304743_peg_2129, SEED_fig_6666666_304743_peg_2876, SEED_fig_6666666_304743_peg_2879, SEED_fig_6666666_304743_peg_2881, SEED_fig_6666666_304743_peg_2883, SEED_fig_6666666_304743_peg_2875, SEED_fig_6666666_304743_peg_164, SEED_fig_6666666_304743_peg_165, SEED_fig_6666666_304743_peg_167, SEED_fig_6666666_304743_peg_166, SEED_fig_6666666_304743_peg_4564, SEED_fig_6666666_304743_peg_4565, SEED_fig_6666666_304743_peg_4566, SEED_fig_6666666_304743_peg_4567, SEED_fig_6666666_304743_peg_3982, SEED_fig_6666666_304743_peg_3983, SEED_fig_6666666_304743_peg_3984, SEED_fig_6666666_304743_peg_2066, SEED_fig_6666666_304743_peg_2421, SEED_fig_6666666_304743_peg_2422, SEED_fig_6666666_304743_peg_4131, SEED_fig_6666666_304743_peg_201, SEED_fig_6666666_304743_peg_520, SEED_fig_6666666_304743_peg_521, SEED_fig_6666666_304743_peg_522, SEED_fig_6666666_304743_peg_523, SEED_fig_6666666_304743_peg_1381, SEED_fig_6666666_304743_peg_1382, SEED_fig_6666666_304743_peg_1383, SEED_fig_6666666_304743_peg_1384, SEED_fig_6666666_304743_peg_3165, SEED_fig_6666666_304743_peg_4109, SEED_fig_6666666_304743_peg_1006, SEED_fig_6666666_304743_peg_1646, SEED_fig_6666666_304743_peg_557, SEED_fig_6666666_304743_peg_2018, SEED_fig_6666666_304743_peg_4493, SEED_fig_6666666_304743_peg_2350, SEED_fig_6666666_304743_peg_3577, SEED_fig_6666666_304743_peg_3578, SEED_fig_6666666_304743_peg_3639, SEED_fig_6666666_304743_peg_3640, SEED_fig_6666666_304743_peg_4413, SEED_fig_6666666_304743_peg_4412, SEED_fig_6666666_304743_peg_1568, SEED_fig_6666666_304743_peg_1569, SEED_fig_6666666_304743_peg_1571, SEED_fig_6666666_304743_peg_1570, SEED_fig_6666666_304743_peg_624, SEED_fig_6666666_304743_peg_625, SEED_fig_6666666_304743_peg_2662, SEED_fig_6666666_304743_peg_3602, SEED_fig_6666666_304743_peg_3929, SEED_fig_6666666_304743_peg_475, SEED_fig_6666666_304743_peg_3796

Subsystem: Oxidative Phosphorylation